Pentose and glucuronate interconversions in an organism or community that the file does not name
Subsystem of DS_GAPFILLED (AmDeep/Metabolic-Modelling-Project), a genome-scale metabolic model of an organism or community that the file does not name. It holds 4 reactions.
The model file names no subsystems; reactions are grouped by the subsystem or pathway that their identifiers have in BiGG, VMH, KEGG or MetaCyc, so a group may be only a fragment of its pathway.

1. UTP:alpha-D-glucose-1-phosphate uridylyltransferase, EC 2.7.7.9
   UTP + Glucose-1-phosphate <=> PPi + UDP-glucose  (cytosol)

2. UDP-glucose:NAD+ 6-oxidoreductase, EC 1.1.1.22
   H2O + 2 NAD + UDP-glucose <=> 2 NADH + 3 H+ + UDPglucuronate  (cytosol)

3. UTP:1-phospho-alpha-D-glucuronate uridylyltransferase, EC 2.7.7.44
   UTP + 1-Phospho-alpha-D-glucuronate <=> PPi + UDPglucuronate  (cytosol)

4. ATP:D-glucuronate 1-phosphotransferase, EC 2.7.1.43
   ATP + beta-D-Glucuronic acid => ADP + H+ + 1-Phospho-alpha-D-glucuronate  (cytosol)